# Cardiolipin Biosynthesis CL(i-14:0/i-17:0/a-21:0/22:0) (PW477199)

Organism: Homo sapiens
Category: Metabolic

## Reactions among these elements
1. Dihydroxyacetone phosphate + NADH => Glycerol 3-phosphate + NAD; catalysed by Glycerol-3-phosphate dehydrogenase [NAD(+)], cytoplasmic (GPD1)
2. Isotetradecanoyl-CoA + Glycerol 3-phosphate => Coenzyme A + LysoPA(i-14:0/0:0); catalysed by Glycerol-3-phosphate acyltransferase (GPAM)
3. LysoPA(i-14:0/0:0) + Isoheptadecanoyl-CoA => PA(i-14:0/i-17:0) + Coenzyme A; catalysed by 1-Acyl-sn-glycerol-3-phosphate acyltransferase epsilon (AGPAT5)
4. Cytidine triphosphate + PA(i-14:0/i-17:0) => Pyrophosphate + CDP-DG(i-14:0/i-17:0); catalysed by Phosphatidate cytidylyltransferase 2 (CDS2)
5. CDP-DG(i-14:0/i-17:0) + Glycerol 3-phosphate => PGP(i-14:0/i-17:0) + Cytidine monophosphate; catalysed by CDP-diacylglycerol--glycerol-3-phosphate 3-phosphatidyltransferase, mitochondrial (PGS1)

## Proteins
Glycerol-3-phosphate dehydrogenase [NAD(+)], cytoplasmic (GPD1, P21695); 1-Acyl-sn-glycerol-3-phosphate acyltransferase epsilon (AGPAT5, Q9NUQ2); Phosphatidate cytidylyltransferase 2 (CDS2, O95674); CDP-diacylglycerol--glycerol-3-phosphate 3-phosphatidyltransferase, mitochondrial (PGS1, Q32NB8); Phosphatidylglycerophosphatase and protein-tyrosine phosphatase 1 (PTPMT1, Q8WUK0); Cardiolipin synthase (CRLS1, Q9UJA2); Glycerol-3-phosphate acyltransferase

## Genes in the diagram
GPAM

## Metabolites
CDP-DG(i-14:0/i-17:0); Coenzyme A; Cytidine monophosphate; Cytidine triphosphate; Dihydroxyacetone phosphate; Glycerol 3-phosphate; Hydrogen Ion; Isoheptadecanoyl-CoA; Isotetradecanoyl-CoA; LysoPA(i-14:0/0:0); NAD; NADH; PA(i-14:0/i-17:0); PG(16:0/16:0); PGP(i-14:0/i-17:0); Phosphate; Pyrophosphate; Water

## Summary
Cardiolipin (CL) is an important component of the inner mitochondrial membrane where it constitutes about 20% of the total lipid composition. It is essential for the optimal function of numerous enzymes that are involved in mitochondrial energy metabolism (Wikipedia). Cardiolipin biosynthesis occurs mainly in the mitochondria, but there also exists an alternative synthesis route for CDP-diacylglycerol that takes place in the endoplasmic reticulum. This second route may supplement this pathway. All membrane-localized enzymes are coloured dark green in the image. First, dihydroxyacetone phosphate (or glycerone phosphate) from glycolysis is used by the cytosolic enzyme glycerol-3-phosphate dehydrogenase [NAD(+)] to synthesize sn-glycerol 3-phosphate. Second, the mitochondrial outer membrane enzyme glycerol-3-phosphate acyltransferase esterifies an acyl-group to the sn-1 position of sn-glycerol 3-phosphate to form 1-acyl-sn-glycerol 3-phosphate (lysophosphatidic acid or LPA). Third, the enzyme 1-acyl-sn-glycerol-3-phosphate acyltransferase converts LPA into phosphatidic acid (PA or 1,2-diacyl-sn-glycerol 3-phosphate) by esterifying an acyl-group to the sn-2 position of the glycerol backbone. PA is then transferred to the inner mitochondrial membrane to continue cardiolipin synthesis. Fourth, magnesium-dependent phosphatidate cytidylyltransferase catalyzes the conversion of PA into CDP-diacylglycerol. Fifth, CDP-diacylglycerol--glycerol-3-phosphate 3-phosphatidyltransferase synthesizes phosphatidylglycerophosphate (PGP). Sixth, phosphatidylglycerophosphatase and protein-tyrosine phosphatase dephosphorylates PGP to form phosphatidylglycerol (PG). Last, cardiolipin synthase catalyzes the synthesis of cardiolipin by transferring a phosphatidyl group from a second CDP-diacylglycerol to PG. It requires a divalent metal cation cofactor.

## References
PMID 16678169, PMID 21173190, PMID 22409430, PMID 16460752